One subsystem of Thermotoga_maritima_MSB8_SEED_model (Waschina/gapseqEval), a genome-scale metabolic model of Thermotoga maritima MSB8: 10 reactions and 2 genes.
The model file names no subsystems; reactions are grouped by the subsystem or pathway that their identifiers have in BiGG, VMH, KEGG or MetaCyc, so a group may be only a fragment of its pathway.

- 2-Oxoglutarate + L-Tyrosine ⇌ L-Glutamate + p-hydroxyphenylpyruvate in the cytosol_0. L-Tyrosine:2-oxoglutarate aminotransferase (EC 2.6.1.1, 2.6.1.5, 2.6.1.57), encoded by fig|243274.17.peg.1258 or (fig|243274.17.peg.1042 and unknown gene).
- 2-Octaprenyl-6-methoxy-1,4-benzoquinone + S-Adenosyl-L-methionine → S-Adenosyl-homocysteine + H+ + 2-Octaprenyl-3-methyl-6-methoxy-1,4-benzoquinone in the cytosol_0. rxn03397_c0 (EC 2.1.1.201), encoded by unknown gene.
- 2-Octaprenyl-3-methyl-6-methoxy-1,4-benzoquinone + H+ + NADPH + O2 → NADP + H2O + 2-Octaprenyl-3-methyl-5-hydroxy-6-methoxy-1,4-benzoquinone in the cytosol_0. 2 Octaprenyl 3 methyl 6 methoxy 1 4 benzoquinone NADPH2 oxygen oxidoreductase (EC 1.14.13.-), encoded by unknown gene.
- 2-Octaprenyl-3-methyl-5-hydroxy-6-methoxy-1,4-benzoquinone + S-Adenosyl-L-methionine → Ubiquinone-8 + S-Adenosyl-homocysteine + H+ in the cytosol_0. 3-demethylubiquinone-9 3-o-methyltransferase (EC 2.1.1.64), encoded by unknown gene.
- 4-Hydroxybenzoate + Farnesylfarnesylgeraniol → PPi + 3-Octaprenyl-4-hydroxybenzoate + H+ in the cytosol_0. all trans octaprenyl diphosphate 4 hydroxybenzoate 3 octaprenyltransferase (EC 2.5.1.-, 2.5.1.39), encoded by unknown gene.
- H+ + 3-Octaprenyl-4-hydroxybenzoate → CO2 + 2-Octaprenylphenol in the cytosol_0. 3 octaprenyl 4 hydroxybenzoate carboxy lyase (EC 4.1.1.-), encoded by unknown gene.
- S-Adenosyl-L-methionine + 2-Octaprenyl-6-hydroxyphenol → H+ + 2-Octaprenyl-6-methoxyphenol + S-Adenosyl-homocysteine in the cytosol_0. S adenosyl L methionine 3 all trans octaprenylbenzene 1 2 diol 2 O methyltransferase (EC 2.1.1.222), encoded by unknown gene.
- Chorismate → Isochorismate in the cytosol_0. Chorismate hydroxymutase (EC 5.4.4.2, 5.4.99.6), encoded by unknown gene.
- SHCHC → Succinylbenzoate + H2O in the cytosol_0. 1R 6R 6 hydroxy 2 succinylcyclohexa 2 4 diene 1 carboxylate hydrolyase 2 succinylbenzoate forming (EC 4.2.1.113), encoded by unknown gene.
- Succinylbenzoate + CoA + ATP → H+ + AMP + Succinylbenzoyl-CoA + PPi in the cytosol_0. O-Succinylbenzoate:CoA ligase (AMP-forming) (EC 6.2.1.26), encoded by unknown gene.

Genes: fig|243274.17.peg.1258, fig|243274.17.peg.1042

Subsystem: Ubiquinone and other terpenoid-quinone biosynthesis